Valine, leucine and isoleucine degradation in an organism or community that the file does not name
Subsystem of iCyc792 (Fxe/biomodels), a genome-scale metabolic model of an organism or community that the file does not name. It holds 5 reactions and 3 genes.
The model file names no subsystems; reactions are grouped by the subsystem or pathway that their identifiers have in BiGG, VMH, KEGG or MetaCyc, so a group may be only a fragment of its pathway.

1. L-Leucine:2-oxoglutarate aminotransferase, EC 2.6.1.42
   2-Oxoglutarate + L-Leucine ⇌ L-Glutamate + 4MOP  (cytosol)
   Genes: PCC7424_4800

2. L-Valine:2-oxoglutarate aminotransferase, EC 2.6.1.42
   2-Oxoglutarate + L-Valine ⇌ L-Glutamate + 3-Methyl-2-oxobutanoate  (cytosol)
   Genes: PCC7424_4800

3. L-Isoleucine:2-oxoglutarate aminotransferase, EC 2.6.1.42
   2-Oxoglutarate + L-Isoleucine ⇌ L-Glutamate + 3MOP  (cytosol)
   Genes: PCC7424_4800

4. Propanoyl-CoA:acetyl-CoA C-acyltransferase, EC 2.3.1.16
   Acetyl-CoA + Propionyl-CoA ⇌ CoA + 2-Methylacetoacetyl-CoA  (cytosol)
   Genes: PCC7424_0494

5. (3R)-beta-Leucine:NAD+ oxidoreductase(deaminating), EC 1.4.1.9
   H2O + NAD + L-beta-Leucine ⇌ NH3 + NADH + H+ + beta-Ketoisocaproate  (cytosol)
   Genes: PCC7424_2278

Genes: PCC7424_4800, PCC7424_0494, PCC7424_2278